Tyrosine, Tryptophan, and Phenylalanine Metabolism in Staphylococcus aureus subsp. aureus N315
Subsystem of iSB619-kegg (desmondlun/MOST), a genome-scale metabolic model of Staphylococcus aureus subsp. aureus N315. It holds 17 reactions and 20 genes.

1. _3-deoxy-D-arabino-heptulosonate 7-phosphate synthetase, EC 4.1.2.15
   D-Erythrose 4-phosphate + H2O + Phosphoenolpyruvate -> 2-Dehydro-3-deoxy-D-arabino-heptonate 7-phosphate + Phosphate  (cytosol)
   Genes: SA1558

2. _3-dehydroquinate synthase, EC 4.2.3.4
   2-Dehydro-3-deoxy-D-arabino-heptonate 7-phosphate -> 3-Dehydroquinate + Phosphate  (cytosol)
   Genes: SA1298

3. _3-dehydroquinate dehydratase, EC 4.2.1.10
   3-Dehydroquinate <-> 3-Dehydroshikimate + H2O  (cytosol)
   Genes: SA0756

4. shikimate dehydrogenase, EC 1.1.1.25
   3-Dehydroshikimate + H+ + NADPH <-> NADP+ + Shikimate  (cytosol)
   Genes: SA1424

5. shikimate kinase, EC 2.7.1.71
   ATP + Shikimate -> ADP + H+ + Shikimate 5-phosphate  (cytosol)
   Genes: SA1368

6. _3-phosphoshikimate 1-carboxyvinyltransferase, EC 2.5.1.19
   Phosphoenolpyruvate + Shikimate 5-phosphate <-> 5-O-(1-Carboxyvinyl)-3-phosphoshikimate + Phosphate  (cytosol)
   Genes: SA1297

7. chorismate synthase, EC 4.2.3.5
   5-O-(1-Carboxyvinyl)-3-phosphoshikimate -> chorismate + Phosphate  (cytosol)
   Genes: SA1299

8. anthranilate synthase, EC 4.1.3.27
   chorismate + L-Glutamine -> Anthranilate + L-Glutamate + H+ + Pyruvate  (cytosol)
   Genes: (SA1199) and (SA0668 or SA1200)

9. anthranilate phosphoribosyltransferase, EC 2.4.2.18
   Anthranilate + 5-Phospho-alpha-D-ribose 1-diphosphate -> Diphosphate + N-(5-Phospho-D-ribosyl)anthranilate  (cytosol)
   Genes: SA1201

10. phosphoribosylanthranilate isomerase, EC 5.3.1.24
   N-(5-Phospho-D-ribosyl)anthranilate <-> 1-(2-Carboxyphenylamino)-1-deoxy-D-ribulose 5-phosphate  (cytosol)
   Genes: SA1203

11. indole-3-glycerol-phosphate synthase, EC 4.1.1.48
   1-(2-Carboxyphenylamino)-1-deoxy-D-ribulose 5-phosphate + H+ -> C'-(3-Indolyl)-glycerol 3-phosphate + CO2 + H2O  (cytosol)
   Genes: SA1202

12. tryptophan synthase (indoleglycerol phosphate), EC 4.2.1.20
   C'-(3-Indolyl)-glycerol 3-phosphate + L-Serine -> Glyceraldehyde 3-phosphate + H2O + L-Tryptophan  (cytosol)
   Genes: SA1205 and SA1204

13. phenylalanine transaminase, EC 2.6.1.58
   2-Oxoglutarate + L-Phenylalanine <-> L-Glutamate + Phenylpyruvate  (cytosol)
   Genes: SA0679 or SA2469

14. chorismate mutase, EC 5.4.99.5
   chorismate -> Prephenate  (cytosol)
   Genes: SA1558

15. prephenate dehydrogenase, EC 1.3.1.12
   NAD+ + Prephenate -> 3-(4-Hydroxyphenyl)pyruvate + CO2 + NADH  (cytosol)
   Genes: SA1197

16. prephenate dehydratase, EC 4.2.1.51
   H+ + Prephenate -> CO2 + H2O + Phenylpyruvate  (cytosol)
   Genes: SA1731

17. serine O-acetyltransferase, EC 2.3.1.30
   Acetyl-CoA + L-Serine <-> O-Acetyl-L-serine + CoA  (cytosol)
   Genes: SA0487

Genes: SA1201, SA1199, SA0668, SA1200, SA1558, SA1299, SA0756, SA1298, SA1202, SA0679, SA2469, SA1197, SA1731, SA1203, SA1297, SA0487, SA1424, SA1368, SA1205, SA1204